Arginine and proline metabolism in Pseudomonas putida KT2440
Subsystem of Nogales2008 - Genome-scale metabolic network of Pseudomonas putida (iJN746) (ankueken/network_reduction_by_balanced_complexes), a genome-scale metabolic model of Pseudomonas putida KT2440. It holds 54 reactions and 31 genes.
The model file names no subsystems; reactions are grouped by the subsystem or pathway that their identifiers have in BiGG, VMH, KEGG or MetaCyc, so a group may be only a fragment of its pathway.

- N-Acetyl-L-glutamate + ATP -> N-Acetyl-L-glutamyl 5-phosphate + ADP in the cytosol. acetylglutamate kinase (EC 2.7.2.8), encoded by PP_5289.
- N-Acetyl-L-glutamyl 5-phosphate + ADP -> N-Acetyl-L-glutamate + ATP in the cytosol. acetylglutamate kinase (EC 2.7.2.8), encoded by PP_5289.
- N-Acetyl-L-glutamate + CoA + H+ -> Acetyl-CoA + L-Glutamate in the cytosol. N-acetylglutamate synthase (EC 2.3.1.1), encoded by PP_5185 or PP_1346.
- Acetyl-CoA + L-Glutamate -> N-Acetyl-L-glutamate + CoA + H+ in the cytosol. N-acetylglutamate synthase (EC 2.3.1.1), encoded by PP_5185 or PP_1346.
- ATP + L-Glutamate -> ADP + L-Glutamate 5-phosphate in the cytosol. glutamate 5-kinase (EC 2.7.2.11), encoded by PP_0691.
- L-Glutamate 5-phosphate + H+ + NADPH -> L-Glutamate 5-semialdehyde + NADP+ + Phosphate in the cytosol. glutamate-5-semialdehyde dehydrogenase (EC 1.2.1.41), encoded by PP_4811.
- L-Glutamate 5-semialdehyde + NADP+ + Phosphate -> L-Glutamate 5-phosphate + H+ + NADPH in the cytosol. glutamate-5-semialdehyde dehydrogenase (EC 1.2.1.41), encoded by PP_4811.
- ADP + L-Glutamate 5-phosphate -> ATP + L-Glutamate in the cytosol. glutamate 5-kinase (EC 2.7.2.11), encoded by PP_0691.
- N-Acetyl-L-glutamate 5-semialdehyde + L-Glutamate -> N2-Acetyl-L-ornithine + 2-Oxoglutarate in the cytosol. acetylornithine transaminase (EC 2.6.1.11), encoded by PP_4481.
- N2-Acetyl-L-ornithine + H2O -> Acetate + Ornithine in the cytosol. acetylornithine deacetylase (EC 3.5.1.14, 3.5.1.16), encoded by PP_5186.
- Acetate + Ornithine -> N2-Acetyl-L-ornithine + H2O in the cytosol. acetylornithine deacetylase (EC 3.5.1.14, 3.5.1.16), encoded by PP_5186.
- N2-Acetyl-L-ornithine + 2-Oxoglutarate -> N-Acetyl-L-glutamate 5-semialdehyde + L-Glutamate in the cytosol. acetylornithine transaminase (EC 2.6.1.11), encoded by PP_4481.
- N-Acetyl-L-glutamate 5-semialdehyde + NADP+ + Phosphate -> N-Acetyl-L-glutamyl 5-phosphate + H+ + NADPH in the cytosol. N-acetyl-g-glutamyl-phosphate reductase (EC 1.2.1.38), encoded by PP_3633.
- N-Acetyl-L-glutamyl 5-phosphate + H+ + NADPH -> N-Acetyl-L-glutamate 5-semialdehyde + NADP+ + Phosphate in the cytosol. N-acetyl-g-glutamyl-phosphate reductase (EC 1.2.1.38), encoded by PP_3633.
- 2 ADP + Carbamoyl phosphate + L-Glutamate + 2 H+ + Phosphate -> 2 ATP + L-Glutamine + H2O + Bicarbonate in the cytosol. carbamoyl-phosphate synthase (glutamine-hydrolysing) (EC 6.3.5.5), encoded by PP_4724 and PP_4723.
- 2 ATP + L-Glutamine + H2O + Bicarbonate -> 2 ADP + Carbamoyl phosphate + L-Glutamate + 2 H+ + Phosphate in the cytosol. carbamoyl-phosphate synthase (glutamine-hydrolysing) (EC 6.3.5.5), encoded by PP_4724 and PP_4723.
- Carbamoyl phosphate + Ornithine -> L-Citrulline + H+ + Phosphate in the cytosol. ornithine carbamoyltransferase (EC 2.1.3.3), encoded by PP_1000 or PP_1079.
- L-Aspartate + ATP + L-Citrulline -> AMP + N(omega)-(L-Arginino)succinate + H+ + Diphosphate in the cytosol. argininosuccinate synthase (EC 6.3.4.5), encoded by PP_1088.
- N(omega)-(L-Arginino)succinate -> L-Arginine + Fumarate in the cytosol. argininosuccinate lyase (EC 4.3.2.1), encoded by PP_0184.
- L-Arginine + H+ -> Agmatine + CO2 in the cytosol. arginine decarboxylase (EC 4.1.1.19), encoded by PP_0567.
- Agmatine + H2O -> Putrescine + Urea in the cytosol. agmatinase (EC 3.5.3.11), encoded by PP_2196.
- Putrescine + Urea -> Agmatine + H2O in the cytosol. agmatinase (EC 3.5.3.11), encoded by PP_2196.
- Agmatine + CO2 -> L-Arginine + H+ in the cytosol. arginine decarboxylase (EC 4.1.1.19), encoded by PP_0567.
- L-Arginine + Pyruvate -> L-Alanine + 2-Oxoarginine in the cytosol. L-Arginine pyruvate transaminase (EC 2.6.1.84), encoded by PP_3721.
- L-Alanine + 2-Oxoarginine -> L-Arginine + Pyruvate in the cytosol. L-Arginine pyruvate transaminase (EC 2.6.1.84), encoded by PP_3721.
- L-Arginine + Succinyl-CoA -> CoA + H+ + N2-Succinyl-L-arginine in the cytosol. Arginine succinyltransferase (EC 2.3.1.109), encoded by PP_4479 and PP_4480.
- 2 H2O + 2 H+ + N2-Succinyl-L-arginine -> CO2 + 2 Ammonium + N2-Succinyl-L-ornithine in the cytosol. Succinylarginine dihydrolase (EC 3.5.3.23), encoded by PP_4477.
- 2-Oxoglutarate + N2-Succinyl-L-ornithine -> L-Glutamate + N2-Succinyl-L-glutamate 5-semialdehyde in the cytosol. Succinylornithine transaminase (EC 2.6.1.81), encoded by PP_4481.
- L-Glutamate + H+ + NADH -> 1-Pyrroline-5-carboxylate + 2 H2O + NAD+ in the cytosol. 1-pyrroline-5-carboxylate dehydrogenase (EC 1.2.1.88, 1.5.1.12), encoded by PP_4947.
- 1-Pyrroline-5-carboxylate + 2 H2O + NAD+ -> L-Glutamate + H+ + NADH in the cytosol. 1-pyrroline-5-carboxylate dehydrogenase (EC 1.2.1.88, 1.5.1.12), encoded by PP_4947.
- L-Glutamate + Succinate -> H2O + N2-Succinyl-L-glutamate in the cytosol. Succinylglutamate desuccinylase (EC 3.5.1.96), encoded by PP_4475.
- H2O + N2-Succinyl-L-glutamate -> L-Glutamate + Succinate in the cytosol. Succinylglutamate desuccinylase (EC 3.5.1.96), encoded by PP_4475.
- L-Glutamate + N2-Succinyl-L-glutamate 5-semialdehyde -> 2-Oxoglutarate + N2-Succinyl-L-ornithine in the cytosol. Succinylornithine transaminase (EC 2.6.1.81), encoded by PP_4481.
- CO2 + 2 Ammonium + N2-Succinyl-L-ornithine -> 2 H2O + 2 H+ + N2-Succinyl-L-arginine in the cytosol. Succinylarginine dihydrolase (EC 3.5.3.23), encoded by PP_4477.
- CoA + H+ + N2-Succinyl-L-arginine -> L-Arginine + Succinyl-CoA in the cytosol. Arginine succinyltransferase (EC 2.3.1.109), encoded by PP_4479 and PP_4480.
- L-Arginine + Fumarate -> N(omega)-(L-Arginino)succinate in the cytosol. argininosuccinate lyase (EC 4.3.2.1), encoded by PP_0184.
- AMP + N(omega)-(L-Arginino)succinate + H+ + Diphosphate -> L-Aspartate + ATP + L-Citrulline in the cytosol. argininosuccinate synthase (EC 6.3.4.5), encoded by PP_1088.
- L-Citrulline + H+ + Phosphate -> Carbamoyl phosphate + Ornithine in the cytosol. ornithine carbamoyltransferase (EC 2.1.3.3), encoded by PP_1000 or PP_1079.
- Ornithine -> Ammonium + L-Proline in the cytosol. ornithine cyclodeaminase (EC 4.3.1.12), encoded by PP_3190 or PP_4431 or PP_3533.
- FAD + L-Proline -> 1-Pyrroline-5-carboxylate + FADH2 + H+ in the cytosol. Proline dehydrogenase (EC 1.5.-.-, 1.5.99.8), encoded by PP_4947.
- 1-Pyrroline-5-carboxylate + 2 H+ + NADPH -> NADP+ + L-Proline in the cytosol. pyrroline-5-carboxylate reductase (EC 1.5.1.2), encoded by PP_5095.
- Ammonium + L-Proline -> Ornithine in the cytosol. ornithine cyclodeaminase (EC 4.3.1.12), encoded by PP_3190 or PP_4431 or PP_3533.
- H+ + Ornithine -> CO2 + Putrescine in the cytosol. Ornithine Decarboxylase (EC 4.1.1.17), encoded by PP_0864.
- CO2 + Putrescine -> H+ + Ornithine in the cytosol. Ornithine Decarboxylase (EC 4.1.1.17), encoded by PP_0864.
- NADP+ + L-Proline -> 1-Pyrroline-5-carboxylate + 2 H+ + NADPH in the cytosol. pyrroline-5-carboxylate reductase (EC 1.5.1.2), encoded by PP_5095.
- 1-Pyrroline-5-carboxylate + FADH2 + H+ -> FAD + L-Proline in the cytosol. Proline dehydrogenase (EC 1.5.-.-, 1.5.99.8), encoded by PP_4947.
- 2 H+ + NADH + N2-Succinyl-L-glutamate -> H2O + NAD+ + N2-Succinyl-L-glutamate 5-semialdehyde in the cytosol. Succinylglutamic semialdehyde dehydrogenase (EC 1.2.1.71), encoded by PP_4478.
- H2O + NAD+ + N2-Succinyl-L-glutamate 5-semialdehyde -> 2 H+ + NADH + N2-Succinyl-L-glutamate in the cytosol. Succinylglutamic semialdehyde dehydrogenase (EC 1.2.1.71), encoded by PP_4478.
- H+ + 2-Oxoarginine -> CO2 + 4-Guanidinobutanal in the cytosol. Oxoarginine decarboxylase (EC 4.1.1.75), encoded by PP_1394.
- 4-Guanidinobutanal + H2O + NAD+ -> 4-Guanidinobutanoate + 2 H+ + NADH in the cytosol. 4-Guanidinobutanoate (EC 1.2.1.54), encoded by PP_5278.
- 4-Guanidinobutanoate + H2O -> 4-Aminobutanoate + Urea in the cytosol. 4-guanidinobutanoate amidinohydrolase (EC 3.5.3.7), encoded by PP_4523.
- 4-Aminobutanoate + Urea -> 4-Guanidinobutanoate + H2O in the cytosol. 4-guanidinobutanoate amidinohydrolase (EC 3.5.3.7), encoded by PP_4523.
- 4-Guanidinobutanoate + 2 H+ + NADH -> 4-Guanidinobutanal + H2O + NAD+ in the cytosol. 4-Guanidinobutanoate (EC 1.2.1.54), encoded by PP_5278.
- CO2 + 4-Guanidinobutanal -> H+ + 2-Oxoarginine in the cytosol. Oxoarginine decarboxylase (EC 4.1.1.75), encoded by PP_1394.

Genes: PP_5289, PP_5185, PP_1346, PP_5186, PP_4481, PP_2196, PP_3633, PP_0567, PP_0184, PP_1088, PP_3721, PP_4479, PP_4480, PP_4724, PP_4723, PP_4811, PP_5278, PP_0691, PP_4523, PP_1394, PP_1000, PP_1079, PP_3190, PP_4431, PP_3533, PP_0864, PP_4947, PP_5095, PP_4477, PP_4475, PP_4478